Cardiolipin Biosynthesis CL(i-14:0/i-14:0/a-13:0/18:2(9Z,11Z))[rac] (PW531123)

Organism: Mus musculus
Category: Metabolic
Propagated by homology from PW402218

Summary:
Cardiolipin (CL) is an important component of the inner mitochondrial membrane where it constitutes about 20% of the total lipid composition. It is essential for the optimal function of numerous enzymes that are involved in mitochondrial energy metabolism (Wikipedia). Cardiolipin biosynthesis occurs mainly in the mitochondria, but there also exists an alternative synthesis route for CDP-diacylglycerol that takes place in the endoplasmic reticulum. This second route may supplement this pathway. All membrane-localized enzymes are coloured dark green in the image. First, dihydroxyacetone phosphate (or glycerone phosphate) from glycolysis is used by the cytosolic enzyme glycerol-3-phosphate dehydrogenase [NAD(+)] to synthesize sn-glycerol 3-phosphate. Second, the mitochondrial outer membrane enzyme glycerol-3-phosphate acyltransferase esterifies an acyl-group to the sn-1 position of sn-glycerol 3-phosphate to form 1-acyl-sn-glycerol 3-phosphate (lysophosphatidic acid or LPA). Third, the enzyme 1-acyl-sn-glycerol-3-phosphate acyltransferase converts LPA into phosphatidic acid (PA or 1,2-diacyl-sn-glycerol 3-phosphate) by esterifying an acyl-group to the sn-2 position of the glycerol backbone. PA is then transferred to the inner mitochondrial membrane to continue cardiolipin synthesis. Fourth, magnesium-dependent phosphatidate cytidylyltransferase catalyzes the conversion of PA into CDP-diacylglycerol. Fifth, CDP-diacylglycerol--glycerol-3-phosphate 3-phosphatidyltransferase synthesizes phosphatidylglycerophosphate (PGP). Sixth, phosphatidylglycerophosphatase and protein-tyrosine phosphatase dephosphorylates PGP to form phosphatidylglycerol (PG). Last, cardiolipin synthase catalyzes the synthesis of cardiolipin by transferring a phosphatidyl group from a second CDP-diacylglycerol to PG. It requires a divalent metal cation cofactor.

Proteins:
Glycerol-3-phosphate dehydrogenase [NAD(+)], cytoplasmic (Gpd1, P13707); Glycerol-3-phosphate dehydrogenase [NAD(+)], cytoplasmic (Gpd1, Q5DTS5); 1-Acyl-sn-glycerol-3-phosphate acyltransferase epsilon (Agpat5, Q9D1E8); 1-acyl-sn-glycerol-3-phosphate acyltransferase epsilon (Agpat5, Q8CGN6); Phosphatidate cytidylyltransferase 2 (Cds2, Q99L43); Phosphatidate cytidylyltransferase 2 (Cds2, Q6NSU1); CDP-diacylglycerol--glycerol-3-phosphate 3-phosphatidyltransferase, mitochondrial (Pgs1, Q8BHF7); CDP-diacylglycerol--glycerol-3-phosphate 3-phosphatidyltransferase, mitochondrial (Pgs1, Q8R4R7); Phosphatidylglycerophosphatase and protein-tyrosine phosphatase 1 (Ptpmt1, Q66GT5); Phosphatidylglycerophosphatase and protein-tyrosine phosphatase 1 (Ptpmt1, Q9D622); Glycerol-3-phosphate acyltransferase; Cardiolipin synthase

Genes in the diagram:
Gpam, Crls1

Metabolites:
CDP-DG(a-13:0/18:2(9Z,11Z)); CDP-DG(i-14:0/i-14:0); Coenzyme A; Cytidine monophosphate; Cytidine triphosphate; Dihydroxyacetone phosphate; Glycerol 3-phosphate; Hydrogen Ion; Isotetradecanoyl-CoA; LysoPA(i-14:0/0:0); NAD; NADH; PA(i-14:0/i-14:0); PG(16:0/16:0); PGP(i-14:0/i-14:0); Phosphate; Pyrophosphate; Water

Reactions among these elements:
1. Dihydroxyacetone phosphate + NADH => Glycerol 3-phosphate + NAD; catalyst: Glycerol-3-phosphate dehydrogenase [NAD(+)], cytoplasmic (Gpd1)
2. Isotetradecanoyl-CoA + Glycerol 3-phosphate => Coenzyme A + LysoPA(i-14:0/0:0); catalyst: Glycerol-3-phosphate acyltransferase
3. LysoPA(i-14:0/0:0) + Isotetradecanoyl-CoA => PA(i-14:0/i-14:0) + Coenzyme A; catalyst: 1-Acyl-sn-glycerol-3-phosphate acyltransferase epsilon
4. Cytidine triphosphate + PA(i-14:0/i-14:0) => Pyrophosphate + CDP-DG(i-14:0/i-14:0); catalyst: Phosphatidate cytidylyltransferase 2
5. CDP-DG(i-14:0/i-14:0) + Glycerol 3-phosphate => PGP(i-14:0/i-14:0) + Cytidine monophosphate; catalyst: CDP-diacylglycerol--glycerol-3-phosphate 3-phosphatidyltransferase, mitochondrial